SRR9206028.asm1 (Gibbons-Lab/2021_microbiome_course_data): Selenoamino acid metabolism
Organism: an organism or community that the file does not name
6 reactions and 6 genes.
The model file names no subsystems; reactions are grouped by the subsystem or pathway that their identifiers have in BiGG, VMH, KEGG or MetaCyc, so a group may be only a fragment of its pathway.

reaction | equation | compartment | EC | gene rule | PMID
Se-Adenosylselenohomocysteine hydrolase | H2O + Se-Adenosylselenohomocysteine => Adenosine + Selenohomocysteine | cytosol | 3.3.1.1 | k141_18_405 | -
Se-Adenosylselenohomocysteine hydrolase | H2O + Se-Adenosylselenohomocysteine <=> Adenosine + Selenohomocysteine | cytosol | 3.3.1.1 | k141_18_405 | -
Selenate adenylyltransferase | ATP + H+ + Selenate => Adenylylselenate + Diphosphate | cytosol | 2.7.7.4 | k141_31_27 or (k141_31_25 and k141_31_26) | -
Adenylyl-selenate kinase | Adenylylselenate + ATP => 3'-Phosphoadenylylselenate + ADP + H+ | cytosol | 2.7.1.25 | k141_31_27 or (k141_31_25 and k141_31_26) | -
O3-Acetyl-L-serine acetate-lyase (adding hydrogen sulfide), cytosol | O-Acetyl-L-serine + Selenide => Acetate + Selenocysteine | cytosol | 2.5.1.47 | k141_18_120 | -
Selenocysteine lyase (nadph) | NADPH + Selenocysteine => L-Alanine + NADP+ + Selenide | cytosol | - | k141_115_71 | -

Genes: k141_18_120, k141_31_27, k141_31_25, k141_31_26, k141_18_405, k141_115_71